Citric acid cycle in Escherichia coli ABU 83972
Subsystem of AGORA2 Escherichia coli ABU 83972, a genome-scale metabolic model of Escherichia coli ABU 83972, version 2.01. It holds 26 reactions and 46 genes.

reaction | equation | compartment | EC | gene rule | PMID
aconitase (half-reaction A, Citrate hydro-lyase) | Citrate <=> cis-Aconitate + Water | cytosol | 4.2.1.3 | ECABU_RS00665 or (ECABU_RS07905 and ECABU_RS07905) | -
aconitase (half-reaction B, Isocitrate hydro-lyase) | cis-Aconitate + Water <=> Isocitrate | cytosol | 4.2.1.3 | ECABU_RS00665 or (ECABU_RS07905 and ECABU_RS07905) | -
isocitrate dehydrogenase NAD irreversible | Isocitrate + Nicotinamide adenine dinucleotide => 2-Oxoglutarate + Carbon dioxide + Nicotinamide adenine dinucleotide - reduced | cytosol | - | - | -
2-oxoglutarate dehydrogenase | 2-Oxoglutarate + proton + Thiamine diphosphate => 3-Carboxy-1-hydroxypropyl-ThPP + Carbon dioxide | cytosol | 1.2.4.2 | 655817.3.139_13.peg or 655817.3.4778_11.peg or 655817.3.4779_12.peg or 655817.3.4780_13.peg or 655817.3.810_11.peg or 655817.3.812_12.peg | -
3-Carboxy-1-hydroxypropyl-ThPP:lipoamide | 3-Carboxy-1-hydroxypropyl-ThPP + lipoamide <=> S-Succinyldihydrolipoamide + Thiamine diphosphate | cytosol | 1.2.4.2 | 655817.3.139_13.peg or 655817.3.4778_11.peg or 655817.3.4779_12.peg or 655817.3.4780_13.peg or 655817.3.810_11.peg or 655817.3.812_12.peg | -
Isocitrate Dehydrogenase (NADP) | Isocitrate + Nicotinamide adenine dinucleotide phosphate => 2-Oxoglutarate + Carbon dioxide + Nicotinamide adenine dinucleotide phosphate - reduced | cytosol | 1.1.1.42 | 655817.3.1425_7.peg or 655817.3.1495_7.peg | -
Isocitrate lyase | Isocitrate => glyoxylate + Succinate | cytosol | 4.1.3.1 | 655817.3.4720_41.peg | -
succinate dehydrogenase | Flavin adenine dinucleotide oxidized + Succinate => Flavin adenine dinucleotide reduced + Fumarate | cytosol | - | - | -
fumarate reductase | Fumarate + Menaquinol 8 => Menaquinone 8 + Succinate | cytosol | 1.3.99.1 | 655817.3.4906_26.peg or 655817.3.4907_24.peg | -
Malate dehydrogenase (menaquinone 8 as acceptor) | L-malate + Menaquinone 8 => Menaquinol 8 + Oxaloacetate | cytosol | 1.1.5.4 | 655817.3.2661_40.peg | -
Malate Dehydrogenase | L-malate + Nicotinamide adenine dinucleotide <=> proton + Nicotinamide adenine dinucleotide - reduced + Oxaloacetate | cytosol | 1.1.1.299, 1.1.1.37 | 655817.3.3576_38.peg or 655817.3.3809_38.peg or 655817.3.4784_38.peg or 655817.3.886_38.peg | -
ITP oxaloacetate carboxy lyase adding ITP phosphoenolpyruvate forming, irreversible | ITP(3-) + Oxaloacetate => Carbon dioxide + IDP(3-) + Phosphoenolpyruvate | cytosol | - | ECABU_RS20525 | -
Oxaloacetate synthase, reversible | Citrate + Coenzyme A + proton <=> Acetyl-CoA + Water + Oxaloacetate | cytosol | 2.3.3.1, 2.3.3.3, 4.1.3.7 | 655817.3.804.peg | -
phosphoenolpyruvate carboxykinase | ATP + Oxaloacetate => ADP + Carbon dioxide + Phosphoenolpyruvate | cytosol | 4.1.1.49 | ECABU_RS19235 | -
succinate dehydrogenase (irreversible) (menaquinone8) | Menaquinone 8 + Succinate => Fumarate + Menaquinol 8 | cytosol | - | 655817.3.806_29.peg or 655817.3.807_33.peg | -
fumarate reductase | 2-Demethylmenaquinol 8 + Fumarate => 2-Demethylmenaquinone 8 + Succinate | cytosol | 1.3.99.1 | 655817.3.4906_26.peg or 655817.3.4907_24.peg | -
succinate dehydrogenase (irreversible) | Ubiquinone-8 + Succinate => Fumarate + Ubiquinol-8 | cytosol | 1.3.5.2 | 655817.3.806_29.peg or 655817.3.807_33.peg | -
fumarate reductase | Fumarate + Ubiquinol-8 => Ubiquinone-8 + Succinate | cytosol | 1.3.99.1 | - | -
succinyl-CoA synthetase (ADP-forming) | ATP + Coenzyme A + Succinate <=> ADP + hydrogenphosphate + Succinyl-CoA | cytosol | 6.2.1.5 | 655817.3.4781_21.peg or 655817.3.4782_20.peg or 655817.3.813_21.peg or 655817.3.814_20.peg | -
succinyl-CoA:enzyme N6-(dihydrolipoyl)lysine S-succinyltransferase, irreversible | dihydrolipoamide + Succinyl-CoA => S-Succinyldihydrolipoamide + Coenzyme A | cytosol | - | 655817.3.139_13.peg or 655817.3.4778_11.peg or 655817.3.4779_12.peg or 655817.3.4780_13.peg or 655817.3.810_11.peg or 655817.3.812_12.peg | -
Fumarase | Fumarate + Water <=> L-malate | cytosol | 4.2.1.2 | 655817.3.1949_36.peg or 655817.3.1950_34.peg or 655817.3.4870_34.peg or 655817.3.4891_36.peg | -
(S)-Malate:FAD oxidoreductase, irreversible | Flavin adenine dinucleotide oxidized + L-malate => Flavin adenine dinucleotide reduced + Oxaloacetate | cytosol | - | WP_000758067.1 or ECABU_RS12905 | -
Malate dehydrogenase (ubiquinone 8 as acceptor) | L-malate + Ubiquinone-8 => Oxaloacetate + Ubiquinol-8 | cytosol | 1.1.5.4 | 655817.3.2661_40.peg | -
malic enzyme (NAD) | L-malate + Nicotinamide adenine dinucleotide => Carbon dioxide + Nicotinamide adenine dinucleotide - reduced + Pyruvate | cytosol | 1.1.1.38 | WP_000433460.1 or ECABU_RS08710 | -
Citrate Lyase | Citrate => Acetate + Oxaloacetate | cytosol | 4.1.3.6 | ECABU_RS03325 or ECABU_RS03320 or ECABU_RS03330 | -
succinate dehyrdogenase | Flavin adenine dinucleotide reduced + Ubiquinone-8 <=> Flavin adenine dinucleotide oxidized + Ubiquinol-8 | cytosol | 1.3.99.1 | ((ECABU_RS24000 or ECABU_RS23740 or ECABU_RS03810 or WP_000775540.1) and (ECABU_RS23735 or ECABU_RS03815)) or ECABU_RS03800 or ECABU_RS03805 | -